Pathway: Drug metabolism - other enzymes - Mycobacterium sp. MOTT36Y
KEGG pathway mmm00983
Organism: Mycobacterium sp. MOTT36Y (Prokaryotes > Bacteria > Actinomycetota > Mycobacterium)
Projected from a reference pathway through KEGG orthologs, so not all of it need apply to this organism.
Class: Metabolism > Xenobiotics biodegradation and metabolism

[Reactions]
- 5'-Deoxy-5-fluorocytidine => Doxifluridine (JP19/INN). 5'-Deoxy-5-fluorocytidine + H2O <=> 5'-Deoxy-5-fluorouridine + Ammonia (R08221, EC 3.5.4.5). Catalysed by cytidine deaminase: W7S_20770.
- Doxifluridine (JP19/INN) => Fluorouracil (JP19/USP/INN). 5'-Deoxy-5-fluorouridine + Orthophosphate <=> 5-FU + 5-Deoxyribose-1-phosphate (R08222, EC 2.4.2.4). Catalysed by thymidine phosphorylase: deoA (W7S_20765).
- 5-Fluorodeoxyuridine diphosphate => 5-Fluorodeoxyuridine triphosphate. ATP + 5-Fluorodeoxyuridine diphosphate <=> ADP + 5-Fluorodeoxyuridine triphosphate (R11895, EC 2.7.4.6). Catalysed by nucleoside-diphosphate kinase: ndk (W7S_07595).
- 5-Fluorodeoxyuridine triphosphate => 5-Fluorodeoxyuridine monophosphate. 5-Fluorodeoxyuridine triphosphate + H2O <=> 5-Fluorodeoxyuridine monophosphate + Diphosphate (R11896, EC 3.6.1.23). Catalysed by dUTP diphosphatase: dut (W7S_17105).
- 5-Fluorouridine diphosphate => 5-Fluorouridine triphosphate. ATP + 5-Fluorouridine diphosphate <=> ADP + 5-Fluorouridine triphosphate (R11894, EC 2.7.4.6). Catalysed by nucleoside-diphosphate kinase: ndk.
- Fluorouracil (JP19/USP/INN) <=> Floxuridine (USP/INN). 5-FU + 2-Deoxy-D-ribose 1-phosphate <=> 5-Fluorodeoxyuridine + Orthophosphate (R08230, EC 2.4.2.4). Catalysed by thymidine phosphorylase: deoA.
- 6-Methylmercaptopurine => 6-Methylthiopurine 5'-monophosphate ribonucleotide. 6-Methylmercaptopurine + 5-Phospho-alpha-D-ribose 1-diphosphate <=> 6-Methylthiopurine 5'-monophosphate ribonucleotide + Diphosphate (R08238, EC 2.4.2.8). Catalysed by hypoxanthine phosphoribosyltransferase: W7S_02165.
- Mercaptopurine (INN) => 6-Thioinosine-5'-monophosphate. 6-Mercaptopurine + 5-Phospho-alpha-D-ribose 1-diphosphate <=> 6-Thioinosine-5'-monophosphate + Diphosphate (R08237, EC 2.4.2.8). Catalysed by hypoxanthine phosphoribosyltransferase: W7S_02165.
- 6-Thioinosine-5'-monophosphate => 6-Thioxanthine 5'-monophosphate. 6-Thioinosine-5'-monophosphate + NAD+ + H2O <=> 6-Thioxanthine 5'-monophosphate + NADH + H+ (R08240, EC 1.1.1.205). Catalysed by IMP dehydrogenase: W7S_21160, W7S_21165.
- 6-Thioxanthine 5'-monophosphate => 6-Thioguanosine monophosphate. 6-Thioxanthine 5'-monophosphate + ATP + L-Glutamine + H2O <=> 6-Thioguanosine monophosphate + AMP + Diphosphate + L-Glutamate (R08244, EC 6.3.5.2). Catalysed by GMP synthase (glutamine-hydrolysing): guaA (W7S_21125).
- 6-Mercaptopurine ribonucleoside triphosphate => 6-Thioinosine-5'-monophosphate. 6-Mercaptopurine ribonucleoside triphosphate + H2O <=> 6-Thioinosine-5'-monophosphate + Diphosphate (R08243, EC 3.6.1.66). Catalysed by XTP/dITP diphosphohydrolase: W7S_06800.
- Tioguanine (INN) => 6-Thioguanosine monophosphate. Thioguanine + 5-Phospho-alpha-D-ribose 1-diphosphate <=> 6-Thioguanosine monophosphate + Diphosphate (R08245, EC 2.4.2.8). Catalysed by hypoxanthine phosphoribosyltransferase: W7S_02165.
- Isoniazid (JP19/USP/INN) => N-Acetylisoniazid. Acetyl-CoA + Isoniazid <=> CoA + N-Acetylisoniazid (R08248, EC 2.3.1.5). Catalysed by arylamine N-acetyltransferase: W7S_02460.
- Acetylhydrazine => N,N'-Diacetylhydrazine. Acetyl-CoA + Acetylhydrazine <=> CoA + N,N'-Diacetylhydrazine (R08250, EC 2.3.1.5). Catalysed by arylamine N-acetyltransferase: W7S_02460.
- Hydrazine => Acetylhydrazine. Acetyl-CoA + Hydrazine <=> CoA + Acetylhydrazine (R11902, EC 2.3.1.5). Catalysed by arylamine N-acetyltransferase: W7S_02460.
- Isoniazid (JP19/USP/INN) => Isonicotinoyl radical. Isoniazid + Hydrogen peroxide <=> Isonicotinoyl radical + Diimine + 2 H2O (R11906, EC 1.11.1.21). Catalysed by catalase-peroxidase: W7S_12465.

[Compounds on the reference map, across all species]
NAD+; NADP+; R-S-Glutathione; 6-Mercaptopurine; 5-Fluorodeoxyuridine monophosphate; 6-Thioinosine-5'-monophosphate; Hydrazine; Fluoroacetate; Azathioprine; Isoniazid; Isonicotinic acid; Acetylhydrazine; N-Acetylisoniazid; Thioguanine; 5-FU; SN-38; SN38 glucuronide; 5-Fluorodeoxyuridine; Capecitabine; Tegafur; 5'-Deoxy-5-fluorouridine; Carmofur; APC; NPC; 6-Thiourate; 6-Methylmercaptopurine; 6-Methylthiopurine 5'-monophosphate ribonucleotide; 6-Mercaptopurine ribonucleoside 5'-diphosphate; 6-Mercaptopurine ribonucleoside triphosphate; 6-Thioxanthine 5'-monophosphate; 6-Thioguanosine monophosphate; 6-Methylthioguanosine monophosphate; 1-Methyl-4-nitroimidazole; N,N'-Diacetylhydrazine; Isonicotinylglycine; Isoniazid pyruvate; Isoniazid alpha-ketoglutaric acid; 5,6-Dihydro-5-fluorouracil; alpha-Fluoro-beta-ureidopropionic acid; alpha-Fluoro-beta-alanine; 5-Fluorouridine; 5-Fluorouridine monophosphate; 5'-Deoxy-5-fluorocytidine; Irinotecan; 5-Fluorouridine diphosphate; 5-Fluorouridine triphosphate; 5-Fluorodeoxyuridine diphosphate; 5-Fluorodeoxyuridine triphosphate; Isonicotinoyl radical; Hepatotoxins; Isonicotinoyl-NAD adduct; Isonicotinoyl-NADP adduct
